Cardiolipin Biosynthesis CL(12:0/12:0/12:0/28:1(11Z)) (PW005883)

Organism: Saccharomyces cerevisiae S288C
Source: YMDB

Proteins
Probable 1-acyl-sn-glycerol-3-phosphate acyltransferase (SLC1, YDL052C, P33333); Glycerol-3-phosphate O-acyltransferase 1 (GPT1, YBL011W, P32784); Glycerol-3-phosphate O-acyltransferase 2 (GPT2, YKR067W, P36148); Lysophospholipid acyltransferase (ALE1, YOR175C, Q08548); CDP-diacylglycerol--glycerol-3-phosphate 3-phosphatidyltransferase (PGS1, YCL004W, P25578); Phosphatidate cytidylyltransferase (CDS1, YBR029C, P38221); Cardiolipin synthase (CRD1, YDL142C, Q07560); Lipase 5 (TGL5, YOR081C, Q12043); Lipase 4 (TGL4, YKR089C, P36165); Phosphatidylglycerophosphatase GEP4, mitochondrial (GEP4, YHR100C, P38812); Taz1p (N1NWI7); Cld1p (N1P9W4); Mitochondrial distribution and morphology protein 35 (MDM35, YKL053C-A, O60200); Mitochondrial distribution and morphology protein 10 (MDM10, YAL010C, P18409); Maintenance of mitochondrial morphology protein 1 (MMM1, YLL006W, P41800); Mitochondrial distribution and morphology protein 34 (MDM34, YGL219C, P53083); Phosphatidate cytidylyltransferase, mitochondrial (TAM41, YGR046W, P53230); Protein UPS1, mitochondrial (UPS1, YLR193C, Q05776); Lysophosphatidic acid:oleoyl-CoA acyltransferase 1 (LOA1, YPR139C, Q06508); Mitochondrial distribution and morphology protein 12 (MDM12, YOL009C, Q92328)

Metabolites
Coenzyme A; Glycerol 3-phosphate; Pyrophosphate; LPA(16:0/0:0); Cytidine triphosphate; Palmityl-CoA; Dihydroxyacetone phosphate; Cytidine monophosphate; NADPH; NADP; hexadec-2-enoyl-CoA; palmitoyl-CoA; hydron; water; phosphate; PA(16:0/16:1(9Z)); CL(12:0/12:0/12:0/28:1(11Z)); 1-MLCL(0:0/12:0/12:0/12:0); 2-MLCL(12:0/12:0/12:0/0:0); CDP-DG(12:0/12:0); CDP-DG(12:0/28:1(11Z)); PA(12:0/12:0); PG(12:0/12:0); Glycerone phosphate; PGP(12:0/12:0)

Reactions of these enzymes among the pathway's metabolites
1. PA(12:0/12:0) + Hydrogen Ion + Cytidine triphosphate => Pyrophosphate + CDP-DG(12:0/12:0); enzyme: Phosphatidate cytidylyltransferase (CDS1), Phosphatidate cytidylyltransferase, mitochondrial (TAM41)
2. CDP-DG(12:0/12:0) + Glycerol 3-phosphate => PGP(12:0/12:0) + Hydrogen Ion + Cytidine monophosphate; enzyme: CDP-diacylglycerol--glycerol-3-phosphate 3-phosphatidyltransferase (PGS1)
3. PGP(12:0/12:0) + Water => Phosphate + PG(12:0/12:0); enzyme: Phosphatidylglycerophosphatase GEP4, mitochondrial (GEP4)
4. PG(12:0/12:0) + CDP-DG(12:0/28:1(11Z)) => Cytidine monophosphate + hydron + CL(12:0/12:0/12:0/28:1(11Z)); enzyme: Cardiolipin synthase (CRD1)
5. CL(12:0/12:0/12:0/28:1(11Z)) => 1-MLCL(0:0/12:0/12:0/12:0); enzyme: Cld1p (N1P9W4)
6. 2-MLCL(12:0/12:0/12:0/0:0) => CL(12:0/12:0/12:0/28:1(11Z)); enzyme: Taz1p (N1NWI7)